Histidine metabolism in Leuconostoc gelidum JB7
Subsystem of AGORA 1.03 Leuconostoc gelidum JB7, a genome-scale metabolic model of Leuconostoc gelidum JB7. It holds 14 reactions and 16 genes.

1. ATP phosphoribosyltransferase, EC 2.4.2.17
   ATP + 5-Phospho-alpha-D-ribose 1-diphosphate => Diphosphate + 1-(5-Phosphoribosyl)-ATP  (cytosol)
   Genes: 1229756.3.peg.604 or 1229756.3.peg.608

2. phosphoribosyl-ATP pyrophosphatase, EC 3.6.1.31
   H2O + 1-(5-Phosphoribosyl)-ATP => H+ + Diphosphate + 1-(5-Phosphoribosyl)-AMP  (cytosol)
   Genes: g.25724.CDS.541 and g.25724.CDS.436

3. phosphoribosyl-AMP cyclohydrolase, EC 3.5.4.19
   H2O + 1-(5-Phosphoribosyl)-AMP => 1-(5-Phosphoribosyl)-5-[(5-phosphoribosylamino)methylideneamino]imidazole-4-carboxamide  (cytosol)
   Genes: g.25724.CDS.541 and g.25724.CDS.436

4. 1-(5-phosphoribosyl)-5-[(5-phosphoribosylamino)methylideneamino)imidazole-4-carboxamide isomerase, EC 5.3.1.16
   1-(5-Phosphoribosyl)-5-[(5-phosphoribosylamino)methylideneamino]imidazole-4-carboxamide <=> 5-[(5-phospho-1-deoxyribulos-1-ylamino)methylideneamino]-1-(5-phosphoribosyl)imidazole-4-carboxamide  (cytosol)
   Genes: g.25724.CDS.204

5. Imidazole-glycerol-3-phosphate synthase, EC 2.4.2.-, 4.1.3.-, 4.3.2.
   L-glutamine + 5-[(5-phospho-1-deoxyribulos-1-ylamino)methylideneamino]-1-(5-phosphoribosyl)imidazole-4-carboxamide => 5-Amino-1-(5-Phospho-D-ribosyl)imidazole-4-carboxamide + D-erythro-1-(Imidazol-4-yl)glycerol 3-phosphate + L-glutamate(1-) + H+  (cytosol)
   Genes: 1229756.3.peg.607

6. imidazoleglycerol-phosphate dehydratase, EC 4.2.1.19
   D-erythro-1-(Imidazol-4-yl)glycerol 3-phosphate => H2O + 3-(Imidazol-4-yl)-2-oxopropyl phosphate  (cytosol)
   Genes: 1229756.3.peg.606

7. Histidinol-phosphate aminotransferase (EC 2.6.1.9)
   2-Oxoglutarate + L-Histidinol phosphate <=> L-glutamate(1-) + 3-(Imidazol-4-yl)-2-oxopropyl phosphate  (cytosol)
   Genes: 1229756.3.peg.612

8. formimidoylglutamase, EC 3.5.3.8
   N-Formimidoyl-L-glutamate + H2O + H+ => Formamide + L-glutamate(1-)  (cytosol)
   Genes: g.25724.CDS.1053

9. histidinol-phosphatase, EC 3.1.3.15
   H2O + L-Histidinol phosphate => L-Histidinol + phosphate  (cytosol)
   Genes: 1229756.3.peg.1033 or 1229756.3.peg.603

10. histidinol dehydrogenase, EC 1.1.1.23
   H2O + L-Histidinol + 2 NAD+ => 3 H+ + L-histidine + 2 NADH  (cytosol)
   Genes: 1229756.3.peg.605 or 1229756.3.peg.611

11. L-histidinol:NAD+ oxidoreductase
   L-Histidinol + NAD+ <=> H+ + L-Histidinal + NADH  (cytosol)
   Genes: g.25724.CDS.704 or g.25724.CDS.704

12. L-histidinal:NAD+ oxidoreductase
   H2O + L-Histidinal + NAD+ => 2 H+ + L-histidine + NADH  (cytosol)
   Genes: g.25724.CDS.704 or g.25724.CDS.704

13. Imidazole Acetaldeyde Dehydrogenase, EC 1.2.1.3
   H2O + imidazole-4-acetaldehyde + NAD+ => 2 H+ + imidazol-4-ylacetate + NADH  (cytosol)
   Genes: g.25724.CDS.1774

14. iad[c] amidohydrolase
   H2O + Indole-3-acetamide => indole-3-acetate + Ammonium  (cytosol)
   Genes: g.25724.CDS.1167

Genes: 1229756.3.peg.604, 1229756.3.peg.608, g.25724.CDS.1053, 1229756.3.peg.605, 1229756.3.peg.611, g.25724.CDS.704, 1229756.3.peg.1033, 1229756.3.peg.603, 1229756.3.peg.612, 1229756.3.peg.607, 1229756.3.peg.606, g.25724.CDS.1774, g.25724.CDS.1167, g.25724.CDS.541, g.25724.CDS.436, g.25724.CDS.204